One subsystem of target_model_Cluster05_otherks_nrps_t1pks (kaist-sbml/gem), a genome-scale metabolic model of an organism or community that the file does not name: 3 reactions and 23 genes.

reaction | equation | compartment | EC | gene rule | PMID
ATP:4-methyl-5-(2-hydroxyethyl)-thiazole 2-phosphotransferase | 4-Methyl-5-(2-phosphoethyl)-thiazole + H+ + ADP ⇌ ATP + 5-(2-hydroxyethyl)-4-methylthiazole | cytoplasm | - | SAP1_RS19860 | -
Thiamin:beta 2-methyl-4-aminopyrimidine-5-methenyltransferase | 5-(2-hydroxyethyl)-4-methylthiazole + Heteropyrithiamine ⇌ Thiamin + Pyridine | cytoplasm | - | SAP1_RS26535 or SAP1_RS37410 or SAP1_RS27850 or SAP1_RS07465 or SAP1_RS07540 or SAP1_RS20405 or SAP1_RS07765 or SAP1_RS37450 or SAP1_RS35100 or SAP1_RS11290 or SAP1_RS32540 or SAP1_RS09205 or SAP1_RS05925 or SAP1_RS09155 or SAP1_RS06145 or SAP1_RS11035 or SAP1_RS25765 or SAP1_RS26365 or SAP1_RS14710 or SAP1_RS12375 | -
Thiamin-triphosphate phosphohydrolase | Thiamine diphosphate + H+ + Phosphate ⇌ H2O + thiamine(1+) triphosphate(4-) | cytoplasm | - | SAP1_RS01795 or SAP1_RS28250 | -

Genes: SAP1_RS19860, SAP1_RS26535, SAP1_RS37410, SAP1_RS27850, SAP1_RS07465, SAP1_RS07540, SAP1_RS20405, SAP1_RS07765, SAP1_RS37450, SAP1_RS35100, SAP1_RS11290, SAP1_RS32540, SAP1_RS09205, SAP1_RS05925, SAP1_RS09155, SAP1_RS06145, SAP1_RS11035, SAP1_RS25765, SAP1_RS26365, SAP1_RS14710, SAP1_RS12375, SAP1_RS01795, SAP1_RS28250

Subsystem: Thiamine metabolism